Pathway: Biosynthesis of secondary metabolites - Pyxicephalus adspersus (African bullfrog) (part 1 of 2)
KEGG pathway pads01110
Organism: Pyxicephalus adspersus (African bullfrog) (Eukaryotes > Animals > Amphibians > Anura)
Projected from a reference pathway through KEGG orthologs, so not all of it need apply to this organism.
Only part of this genome's gene assignments is listed here.
Class: Pathway map

[Heme biosynthesis, animals and fungi, glycine => heme (module M00868, complete in this genome)]
Step 1: Glycine <=> 5-Aminolevulinate. Succinyl-CoA + Glycine <=> 5-Aminolevulinate + CoA + CO2 (R00830, EC 2.3.1.37). Catalysed by 5-aminolevulinate synthase: ALAS1 (140336957), ALAS2 (140343074).
Step 2: 5-Aminolevulinate <=> Porphobilinogen. 2 5-Aminolevulinate <=> Porphobilinogen + 2 H2O (R00036, EC 4.2.1.24). Catalysed by porphobilinogen synthase: ALAD (140343173).
Step 3: Porphobilinogen <=> Hydroxymethylbilane. 4 Porphobilinogen + H2O <=> Hydroxymethylbilane + 4 Ammonia (R00084, EC 2.5.1.61). Catalysed by hydroxymethylbilane synthase: HMBS (140341497).
Step 4: Hydroxymethylbilane <=> Uroporphyrinogen III. Hydroxymethylbilane <=> Uroporphyrinogen III + H2O (R03165, EC 4.2.1.75). Catalysed by uroporphyrinogen-III synthase: UROS (140339778).
Step 5: Uroporphyrinogen III <=> Coproporphyrinogen III. Uroporphyrinogen III <=> Coproporphyrinogen III + 4 CO2 (R03197, EC 4.1.1.37). Catalysed by uroporphyrinogen decarboxylase: UROD (140337084).
Step 6: Coproporphyrinogen III <=> Protoporphyrinogen IX. Coproporphyrinogen III + Oxygen <=> Protoporphyrinogen IX + 2 CO2 + 2 H2O (R03220, EC 1.3.3.3). Catalysed by coproporphyrinogen III oxidase: CPOX (140344504).
Step 7: Protoporphyrinogen IX <=> Protoporphyrin. Protoporphyrinogen IX + 3 Oxygen <=> Protoporphyrin + 3 Hydrogen peroxide (R03222, EC 1.3.3.4). Catalysed by protoporphyrinogen/coproporphyrinogen III oxidase: PPOX (140342262).
Step 8: Protoporphyrin <=> Heme. Protoporphyrin + Fe2+ <=> Heme + 2 H+ (R00310, EC 4.98.1.1). Catalysed by protoporphyrin/coproporphyrin ferrochelatase: FECH (140334258).

[C5 isoprenoid biosynthesis, mevalonate pathway (module M00095, complete in this genome)]
Step 1: Acetyl-CoA <=> Acetoacetyl-CoA. 2 Acetyl-CoA <=> CoA + Acetoacetyl-CoA (R00238, EC 2.3.1.16, 2.3.1.9). Catalysed by acetyl-CoA C-acetyltransferase: ACAT1 (140326637), ACAT2 (140329182); acetyl-CoA acyltransferase 2: ACAA2 (140334233); acetyl-CoA acyltransferase: HADHB (140328004); acetyl-CoA acyltransferase 1: ACAA1 (140331193).
Step 2: Acetoacetyl-CoA + Acetyl-CoA <=> (S)-3-Hydroxy-3-methylglutaryl-CoA. (S)-3-Hydroxy-3-methylglutaryl-CoA + CoA <=> Acetyl-CoA + H2O + Acetoacetyl-CoA (R01978, EC 2.3.3.10). Catalysed by hydroxymethylglutaryl-CoA synthase: HMGCS1 (140334341).
Step 3: (S)-3-Hydroxy-3-methylglutaryl-CoA <=> (R)-Mevalonate. (R)-Mevalonate + CoA + 2 NADP+ <=> (S)-3-Hydroxy-3-methylglutaryl-CoA + 2 NADPH + 2 H+ (R02082, EC 1.1.1.34). Catalysed by hydroxymethylglutaryl-CoA reductase (NADPH): HMGCR (140334133).
Step 4: (R)-Mevalonate <=> (R)-5-Phosphomevalonate. ATP + (R)-Mevalonate <=> ADP + (R)-5-Phosphomevalonate (R02245, EC 2.7.1.36). Catalysed by mevalonate kinase: MVK (140333607).
Step 5: (R)-5-Phosphomevalonate <=> (R)-5-Diphosphomevalonate. ATP + (R)-5-Phosphomevalonate <=> ADP + (R)-5-Diphosphomevalonate (R03245, EC 2.7.4.2). Catalysed by phosphomevalonate kinase: PMVK (140342237).
Step 6: (R)-5-Diphosphomevalonate <=> Isopentenyl diphosphate. ATP + (R)-5-Diphosphomevalonate <=> ADP + Orthophosphate + Isopentenyl diphosphate + CO2 (R01121, EC 4.1.1.33). Catalysed by diphosphomevalonate decarboxylase: MVD (140338272).
Step 7: Isopentenyl diphosphate <=> Dimethylallyl diphosphate (R01123, EC 5.3.3.2). Catalysed by isopentenyl-diphosphate Delta-isomerase: IDI1 (140331540).

[C10-C20 isoprenoid biosynthesis, non-plant eukaryotes (module M00367, complete in this genome)]
Step 1: Dimethylallyl diphosphate + Isopentenyl diphosphate <=> Geranyl diphosphate. Dimethylallyl diphosphate + Isopentenyl diphosphate <=> Diphosphate + Geranyl diphosphate (R01658, EC 2.5.1.1). Catalysed by farnesyl diphosphate synthase: FDPS (140341866); geranylgeranyl diphosphate synthase, type III: GGPS1 (140329111).
Step 2: Geranyl diphosphate + Isopentenyl diphosphate <=> trans,trans-Farnesyl diphosphate. Geranyl diphosphate + Isopentenyl diphosphate <=> Diphosphate + trans,trans-Farnesyl diphosphate (R02003, EC 2.5.1.10). Catalysed by farnesyl diphosphate synthase: FDPS; geranylgeranyl diphosphate synthase, type III: GGPS1.
Step 3: trans,trans-Farnesyl diphosphate + Isopentenyl diphosphate <=> Geranylgeranyl diphosphate. trans,trans-Farnesyl diphosphate + Isopentenyl diphosphate <=> Diphosphate + Geranylgeranyl diphosphate (R02061, EC 2.5.1.29). Catalysed by geranylgeranyl diphosphate synthase, type III: GGPS1.

[Ergocalciferol biosynthesis, FPP => ergosterol/ergocalciferol (module M00102, partly present)]
Step 1: trans,trans-Farnesyl diphosphate <=> Presqualene diphosphate. 2 trans,trans-Farnesyl diphosphate <=> Diphosphate + Presqualene diphosphate (R00702, EC 2.5.1.21). Catalysed by farnesyl-diphosphate farnesyltransferase: 140329963.
Step 2: Presqualene diphosphate <=> Squalene. Presqualene diphosphate + NADPH + H+ <=> Diphosphate + Squalene + NADP+ (R02872, EC 2.5.1.21). Catalysed by farnesyl-diphosphate farnesyltransferase: 140329963.
Step 3: Squalene <=> (S)-2,3-Epoxysqualene. Squalene + Oxygen + [Reduced NADPH---hemoprotein reductase] <=> (S)-2,3-Epoxysqualene + [Oxidized NADPH---hemoprotein reductase] + H2O (R02874, EC 1.14.14.17). Catalysed by squalene monooxygenase: SQLE (140330504).
Step 4: (S)-2,3-Epoxysqualene <=> Lanosterol (R03199, EC 5.4.99.7). Catalysed by lanosterol synthase: LSS (140335659).
Step 5: Lanosterol <=> 4,4-Dimethyl-5alpha-cholesta-8,14,24-trien-3beta-ol. Lanosterol + 3 [Reduced NADPH---hemoprotein reductase] + 3 Oxygen <=> 4,4-Dimethyl-5alpha-cholesta-8,14,24-trien-3beta-ol + Formate + 3 [Oxidized NADPH---hemoprotein reductase] + 4 H2O (R05640, EC 1.14.14.154). Catalysed by sterol 14alpha-demethylase: CYP51A1 (140331645).
Step 6: 4,4-Dimethyl-5alpha-cholesta-8,14,24-trien-3beta-ol <=> 14-Demethyllanosterol. 14-Demethyllanosterol + NADP+ <=> 4,4-Dimethyl-5alpha-cholesta-8,14,24-trien-3beta-ol + NADPH + H+ (R05639, EC 1.3.1.70). Catalysed by Delta14-sterol reductase: TM7SF2 (140337637); Delta14-sterol reductase (lamin-B receptor): LBR (140329564).
Step 7: 14-Demethyllanosterol <=> 4alpha-Methylzymosterol-4-carboxylate. 14-Demethyllanosterol + 6 Ferrocytochrome b5 + 3 Oxygen + 6 H+ <=> 4alpha-Methylzymosterol-4-carboxylate + 6 Ferricytochrome b5 + 4 H2O (R07509, EC 1.14.18.9). Catalysed by methylsterol monooxygenase: MSMO1 (140326957).
Step 8: 4alpha-Methylzymosterol-4-carboxylate <=> 3-Keto-4-methylzymosterol. 4alpha-Methylzymosterol-4-carboxylate + NADP+ <=> 3-Keto-4-methylzymosterol + NADPH + H+ + CO2 (R07494, EC 1.1.1.170). Catalysed by sterol-4alpha-carboxylate 3-dehydrogenase (decarboxylating): NSDHL (140343360).
Step 9: 3-Keto-4-methylzymosterol <=> 4alpha-Methylzymosterol. 3-Keto-4-methylzymosterol + NADPH + H+ <=> 4alpha-Methylzymosterol + NADP+ (R07495, EC 1.1.1.270). Catalysed by 17beta-estradiol 17-dehydrogenase / 3beta-hydroxysteroid 3-dehydrogenase: HSD17B7 (140336789).
Step 10: 4alpha-Methylzymosterol <=> 4alpha-Carboxy-5alpha-cholesta-8,24-dien-3beta-ol. 4alpha-Methylzymosterol + 6 Ferrocytochrome b5 + 3 Oxygen + 6 H+ <=> 4alpha-Carboxy-5alpha-cholesta-8,24-dien-3beta-ol + 6 Ferricytochrome b5 + 4 H2O (R12403, EC 1.14.18.9). Catalysed by methylsterol monooxygenase: MSMO1.
Step 11: 4alpha-Carboxy-5alpha-cholesta-8,24-dien-3beta-ol <=> Zymosterone. 4alpha-Carboxy-5alpha-cholesta-8,24-dien-3beta-ol + NADP+ <=> Zymosterone + NADPH + H+ + CO2 (R12404, EC 1.1.1.170). Catalysed by sterol-4alpha-carboxylate 3-dehydrogenase (decarboxylating): NSDHL.
Step 12: Zymosterone <=> Zymosterol. Zymosterone + NADPH + H+ <=> Zymosterol + NADP+ (R12405, EC 1.1.1.270). Catalysed by 17beta-estradiol 17-dehydrogenase / 3beta-hydroxysteroid 3-dehydrogenase: HSD17B7.
Step 13: Zymosterol <=> Fecosterol. Reaction R04427.
Step 14: Fecosterol => Episterol. Reaction R07497.
Step 15: Episterol <=> 5-Dehydroepisterol. Episterol + 2 Ferrocytochrome b5 + Oxygen + 2 H+ <=> 5-Dehydroepisterol + 2 Ferricytochrome b5 + 2 H2O (R07491, EC 1.14.19.20). Catalysed by Delta7-sterol 5-desaturase: 140321250, SC5D (140340791).
Step 16: 5-Dehydroepisterol <=> Ergosta-5,7,22,24(28)-tetraen-3beta-ol. Reaction R07506.
Step 17: Ergosta-5,7,22,24(28)-tetraen-3beta-ol <=> Ergosterol. Reaction R05641.
Step 18: Ergosterol => Vitamin D2. Ergosterol + hn <=> Vitamin D2 (R03677). Non-enzymatic.

[Photorespiration (module M00532, partly present)]
Step 1: D-Ribulose 1,5-bisphosphate <=> 2-Phosphoglycolate + 3-Phospho-D-glycerate. Reaction R03140.
Step 2: 2-Phosphoglycolate <=> Glycolate. 2-Phosphoglycolate + H2O <=> Glycolate + Orthophosphate (R01334, EC 3.1.3.18). Catalysed by phosphoglycolate phosphatase: PGP (140335120).
Step 3: Glycolate + Oxygen <=> Glyoxylate + Hydrogen peroxide (R00475, EC 1.1.3.15). Catalysed by (S)-2-hydroxy-acid oxidase: HAO2 (140321691), HAO1 (140329398).
Step 4: Hydrogen peroxide <=> Oxygen. 2 Hydrogen peroxide <=> Oxygen + 2 H2O (R00009, EC 1.11.1.6). Catalysed by catalase: 140338634.
Step 5: From the product of step 3: Glyoxylate + L-Glutamate <=> 2-Oxoglutarate + Glycine. Glycine + 2-Oxoglutarate <=> Glyoxylate + L-Glutamate (R00372, EC 2.6.1.44). Catalysed by alanine-glyoxylate transaminase / (R)-3-amino-2-methylpropionate-pyruvate transaminase: AGXT2 (140334294); alanine-glyoxylate transaminase / serine-glyoxylate transaminase / serine-pyruvate transaminase: AGXT (140328304).
Alternative to step 5: Glyoxylate => Glycine. L-Alanine + Glyoxylate <=> Pyruvate + Glycine (R00369, EC 2.6.1.44). Catalysed by alanine-glyoxylate transaminase / (R)-3-amino-2-methylpropionate-pyruvate transaminase: AGXT2; alanine-glyoxylate transaminase / serine-glyoxylate transaminase / serine-pyruvate transaminase: AGXT.
Step 6: Glycine <=> L-Serine. 5,10-Methylenetetrahydrofolate + Glycine + H2O <=> Tetrahydrofolate + L-Serine (R00945, EC 2.1.2.1). Catalysed by glycine hydroxymethyltransferase: SHMT2 (140328245), SHMT1 (140335078).
Step 7: L-Serine + Glyoxylate <=> Hydroxypyruvate + Glycine (R00588, EC 2.6.1.45). Catalysed by alanine-glyoxylate transaminase / serine-glyoxylate transaminase / serine-pyruvate transaminase: AGXT.
Step 8: Hydroxypyruvate <=> D-Glycerate. Reaction R01388 or R01392.
Step 9: D-Glycerate <=> 3-Phospho-D-glycerate. Reaction R01514.
Step 10: From the product of step 7: Glycine <=> Ammonia. Glycine + Tetrahydrofolate + NAD+ <=> 5,10-Methylenetetrahydrofolate + Ammonia + CO2 + NADH + H+ (R01221, EC 1.4.1.27). Catalysed by glycine cleavage system P protein (glycine dehydrogenase): GLDC (140326038); dihydrolipoyl dehydrogenase: DLD (140324081); glycine cleavage system T protein (aminomethyltransferase): AMT (140336872); glycine cleavage system H protein: GCSH (140338577).

[Ornithine-ammonia cycle (module M00978, partly present)]
Step 1: Ammonia <=> L-Glutamine. ATP + L-Glutamate + Ammonia <=> ADP + Orthophosphate + L-Glutamine (R00253, EC 6.3.1.2). Catalysed by glutamine synthetase: GLUL (140336581), 140343056.
Step 2: L-Glutamine <=> Carbamoyl phosphate. 2 ATP + L-Glutamine + HCO3- + H2O <=> 2 ADP + Orthophosphate + L-Glutamate + Carbamoyl phosphate (R00575, EC 6.3.5.5). Catalysed by carbamoyl-phosphate synthase / aspartate carbamoyltransferase / dihydroorotase: CAD (140328718).
Step 3: Carbamoyl phosphate <=> L-Citrulline. Carbamoyl phosphate + L-Ornithine <=> Orthophosphate + L-Citrulline (R01398, EC 2.1.3.3). Catalysed by ornithine carbamoyltransferase: OTC (140341504).
Step 4: L-Citrulline <=> N-(L-Arginino)succinate. ATP + L-Citrulline + L-Aspartate <=> AMP + Diphosphate + N-(L-Arginino)succinate (R01954, EC 6.3.4.5). Catalysed by argininosuccinate synthase: ASS1 (140344213).
Step 5: N-(L-Arginino)succinate <=> L-Arginine. N-(L-Arginino)succinate <=> Fumarate + L-Arginine (R01086, EC 4.3.2.1). Catalysed by argininosuccinate lyase: ASL (140334059).
Step 6: L-Arginine <=> CO2 + Ammonia. Reaction R13308.

[Glyoxylate cycle (module M00012, partly present)]
Step 1: Acetyl-CoA + Oxaloacetate <=> Citrate. Citrate + CoA <=> Acetyl-CoA + H2O + Oxaloacetate (R00351, EC 2.3.3.1). Catalysed by citrate synthase: CS (140328989).
Step 2: Citrate <=> cis-Aconitate. Citrate <=> cis-Aconitate + H2O (R01325, EC 4.2.1.3). Catalysed by aconitate hydratase: ACO1 (140326100), ACO2 (140337362).
Step 3: cis-Aconitate <=> Isocitrate. Isocitrate <=> cis-Aconitate + H2O (R01900, EC 4.2.1.3). Catalysed by aconitate hydratase: ACO1, ACO2.
Step 4: Isocitrate <=> Glyoxylate. Reaction R00479.
Step 5: Acetyl-CoA + Glyoxylate => (S)-Malate. Reaction R00472 or R00473 then R10612.
Step 6: (S)-Malate <=> Oxaloacetate. (S)-Malate + NAD+ <=> Oxaloacetate + NADH + H+ (R00342, EC 1.1.1.37). Catalysed by malate dehydrogenase: MDH1 (140329335); malate dehydrogenase: MDH2 (140334560).

[Further reactions]
Obtusifoliol <=> 4alpha-Methyl-5alpha-ergosta-8,14,24(28)-trien-3beta-ol. Obtusifoliol + 3 [Reduced NADPH---hemoprotein reductase] + 3 Oxygen <=> 4alpha-Methyl-5alpha-ergosta-8,14,24(28)-trien-3beta-ol + Formate + 3 [Oxidized NADPH---hemoprotein reductase] + 4 H2O (R05731, EC 1.14.14.154). Catalysed by sterol 14alpha-demethylase: CYP51A1.
4alpha-Methyl-5alpha-ergosta-8,14,24(28)-trien-3beta-ol <=> 4alpha-Methylfecosterol. 4alpha-Methyl-5alpha-ergosta-8,14,24(28)-trien-3beta-ol + NADPH + H+ <=> 4alpha-Methylfecosterol + NADP+ (R07483, EC 1.3.1.70). Catalysed by Delta14-sterol reductase: TM7SF2.
4alpha-Methylfecosterol <=> 24-Methylenelophenol (R07484, EC 5.3.3.5). Catalysed by cholestenol Delta-isomerase: EBP (140344182).
Delta7-Avenasterol <=> 5-Dehydroavenasterol. Delta7-Avenasterol + 2 Ferrocytochrome b5 + Oxygen + 2 H+ <=> 5-Dehydroavenasterol + 2 Ferricytochrome b5 + 2 H2O (R07486, EC 1.14.19.20). Catalysed by Delta7-sterol 5-desaturase: 140321250, SC5D.
5-Dehydroavenasterol <=> Isofucosterol (R07487, EC 1.3.1.21). Catalysed by 7-dehydrocholesterol reductase: DHCR7 (140338199).
Isofucosterol <=> beta-Sitosterol. Isofucosterol + NADPH + H+ <=> beta-Sitosterol + NADP+ (R07488, EC 1.3.1.-). Catalysed by Delta24-sterol reductase: DHCR24 (140337179).
5-Dehydroepisterol <=> 24-Methylenecholesterol (R07492, EC 1.3.1.21). Catalysed by 7-dehydrocholesterol reductase: DHCR7.
24-Methylenecholesterol <=> Campesterol. 24-Methylenecholesterol + NADPH + H+ <=> Campesterol + NADP+ (R07493, EC 1.3.1.-). Catalysed by Delta24-sterol reductase: DHCR24.
OPC8-CoA <=> trans-2-Enoyl-OPC8-CoA. OPC8-CoA + FAD <=> trans-2-Enoyl-OPC8-CoA + FADH2 (R07888, EC 1.3.3.6). Catalysed by acyl-CoA oxidase: ACOX1 (140325397), ACOX3 (140327500).
3-Oxo-OPC8-CoA <=> OPC6-CoA. OPC6-CoA + Acetyl-CoA <=> CoA + 3-Oxo-OPC8-CoA (R07891, EC 2.3.1.16). Catalysed by acetyl-CoA acyltransferase 1: ACAA1.
OPC6-CoA <=> trans-2-Enoyl-OPC6-CoA. OPC6-CoA + FAD <=> trans-2-Enoyl-OPC6-CoA + FADH2 (R07892, EC 1.3.3.6). Catalysed by acyl-CoA oxidase: ACOX1, ACOX3.
3-Oxo-OPC6-CoA <=> OPC4-CoA. OPC4-CoA + Acetyl-CoA <=> CoA + 3-Oxo-OPC6-CoA (R07895, EC 2.3.1.16). Catalysed by acetyl-CoA acyltransferase 1: ACAA1.
OPC4-CoA <=> trans-2-Enoyl-OPC4-CoA. OPC4-CoA + FAD <=> trans-2-Enoyl-OPC4-CoA + FADH2 (R07896, EC 1.3.3.6). Catalysed by acyl-CoA oxidase: ACOX1, ACOX3.
3-Oxo-OPC4-CoA <=> (+)-7-Isojasmonic acid CoA. (+)-7-Isojasmonic acid CoA + Acetyl-CoA <=> CoA + 3-Oxo-OPC4-CoA (R07899, EC 2.3.1.16). Catalysed by acetyl-CoA acyltransferase 1: ACAA1.
3-Methyl-2-oxobutanoic acid <=> L-Valine. L-Valine + 2-Oxoglutarate <=> 3-Methyl-2-oxobutanoic acid + L-Glutamate (R01214, EC 2.6.1.42). Catalysed by branched-chain amino acid aminotransferase: BCAT1 (140323134), 140341199.
(S)-3-Methyl-2-oxopentanoic acid <=> L-Isoleucine. L-Isoleucine + 2-Oxoglutarate <=> (S)-3-Methyl-2-oxopentanoic acid + L-Glutamate (R02199, EC 2.6.1.42). Catalysed by branched-chain amino acid aminotransferase: BCAT1, 140341199.
L-Glutamate <=> L-Glutamyl-tRNA(Glu). tRNA(Glu) + L-Glutamate + ATP <=> L-Glutamyl-tRNA(Glu) + Diphosphate + AMP (R05578, EC 6.1.1.17). Catalysed by glutamyl-tRNA synthetase: EARS2 (140335210); bifunctional glutamyl/prolyl-tRNA synthetase: EPRS1 (140329901).
alpha-D-Sedoheptulopyranose 7-phosphate <=> 2-epi-5-epi-Valiolone. alpha-D-Sedoheptulopyranose 7-phosphate <=> 2-epi-5-epi-Valiolone + Orthophosphate (R10937, EC 4.2.3.152). Catalysed by 2-epi-5-epi-valiolone synthase: 140337175.
Riboflavin <=> FMN. ATP + Riboflavin <=> ADP + FMN (R00549, EC 2.7.1.26). Catalysed by riboflavin kinase: RFK (140325975).
FMN <=> FAD. ATP + FMN <=> Diphosphate + FAD (R00161, EC 2.7.7.2). Catalysed by FAD synthetase: FLAD1 (140342651).
4-Hydroxybenzoate + all-trans-Polyprenyl diphosphate <=> 4-Hydroxy-3-polyprenylbenzoate. all-trans-Polyprenyl diphosphate + 4-Hydroxybenzoate <=> 4-Hydroxy-3-polyprenylbenzoate + Diphosphate (R05000, EC 2.5.1.39). Catalysed by 4-hydroxybenzoate polyprenyltransferase: COQ2 (140321588).
2-Methoxy-6-all-trans-polyprenyl-1,4-benzoquinol <=> 5-Methoxy-2-methyl-3-(all-trans-polyprenyl)benzene-1,4-diol. S-Adenosyl-L-methionine + 2-Methoxy-6-all-trans-polyprenyl-1,4-benzoquinol <=> S-Adenosyl-L-homocysteine + 5-Methoxy-2-methyl-3-(all-trans-polyprenyl)benzene-1,4-diol (R09737, EC 2.1.1.201). Catalysed by 2-methoxy-6-polyprenyl-1,4-benzoquinol methylase: COQ5 (140333671).
D-Mannose 6-phosphate <=> D-Mannose 1-phosphate (R01818, EC 5.4.2.8). Catalysed by phosphomannomutase: PMM2 (140335905), PMM1 (140336824).
D-Mannose 1-phosphate <=> GDP-mannose. GTP + D-Mannose 1-phosphate <=> Diphosphate + GDP-mannose (R00885, EC 2.7.7.13). Catalysed by mannose-1-phosphate guanylyltransferase: GMPPA (140335436), GMPPB (140336881).
L-Methionine <=> S-Adenosyl-L-methionine. Orthophosphate + Diphosphate + S-Adenosyl-L-methionine <=> ATP + L-Methionine + H2O (R00177, EC 2.5.1.6). Catalysed by S-adenosylmethionine synthetase: MAT2B (140323604), MAT2A (140324774), MAT1A (140340029).
L-Tryptophan <=> Tryptamine. L-Tryptophan <=> Tryptamine + CO2 (R00685, EC 4.1.1.105, 4.1.1.28). Catalysed by aromatic-L-amino-acid/L-tryptophan decarboxylase: DDC (140331254).
L-Aspartate <=> beta-Alanine. L-Aspartate <=> beta-Alanine + CO2 (R00489, EC 4.1.1.15). Catalysed by glutamate decarboxylase: GAD2 (140331577), 140332023, GAD1 (140335585).
dTDP-glucose <=> dTDP-4-oxo-6-deoxy-D-glucose. dTDP-glucose <=> dTDP-4-oxo-6-deoxy-D-glucose + H2O (R06513, EC 4.2.1.46). Catalysed by dTDP-glucose 4,6-dehydratase: TGDS (140330720).
Phenylpyruvate <=> L-Phenylalanine. L-Phenylalanine + 2-Oxoglutarate <=> Phenylpyruvate + L-Glutamate (R00694, EC 2.6.1.1, 2.6.1.5). Catalysed by tyrosine aminotransferase: TAT (140338342); aspartate aminotransferase, cytoplasmic: 140322343, GOT1 (140339496); aspartate aminotransferase, mitochondrial: GOT2 (140338539).
24-Methylenecholesterol <=> 24-epi-Campesterol. 24-Methylenecholesterol + NADPH + H+ <=> 24-epi-Campesterol + NADP+ (R11096, EC 1.3.1.-). Catalysed by Delta24-sterol reductase: DHCR24.
trans,trans-Farnesyl diphosphate <=> ditrans,polycis-Polyprenyl diphosphate. trans,trans-Farnesyl diphosphate + n Isopentenyl diphosphate <=> ditrans,polycis-Polyprenyl diphosphate + n Diphosphate (R05556, EC 2.5.1.87). Catalysed by ditrans,polycis-polyprenyl diphosphate synthase: DHDDS (140337687); dehydrodolichyl diphosphate syntase complex subunit NUS1: NUS1 (140328901).
trans,trans-Farnesyl diphosphate <=> all-trans-Decaprenyl diphosphate. trans,trans-Farnesyl diphosphate + 7 Isopentenyl diphosphate <=> all-trans-Decaprenyl diphosphate + 7 Diphosphate (R09249, EC 2.5.1.91). Catalysed by decaprenyl-diphosphate synthase subunit 2: PDSS2 (140328843).
trans,trans-Farnesyl diphosphate <=> S-Farnesyl protein. trans,trans-Farnesyl diphosphate + Protein-cysteine <=> S-Farnesyl protein + Diphosphate (R09844, EC 2.5.1.58). Catalysed by protein farnesyltransferase subunit beta: FNTB (140342374); protein farnesyltransferase/geranylgeranyltransferase type-1 subunit alpha: FNTA (140326574).
S-Farnesyl protein <=> Protein C-terminal S-farnesyl-L-cysteine. S-Farnesyl protein + H2O <=> Protein C-terminal S-farnesyl-L-cysteine + Peptide (R09845, EC 3.4.24.84). Catalysed by STE24 endopeptidase: ZMPSTE24 (140335910); intramembrane prenyl-peptidase: RCE1 (140338716).
Protein C-terminal S-farnesyl-L-cysteine <=> Protein C-terminal S-farnesyl-L-cysteine methyl ester. S-Adenosyl-L-methionine + Protein C-terminal S-farnesyl-L-cysteine <=> S-Adenosyl-L-homocysteine + Protein C-terminal S-farnesyl-L-cysteine methyl ester (R04496, EC 2.1.1.100). Catalysed by protein-S-isoprenylcysteine O-methyltransferase: ICMT (140341502).
Farnesylcysteine <=> 2-trans,6-trans-Farnesal. Farnesylcysteine + Oxygen + H2O <=> 2-trans,6-trans-Farnesal + L-Cysteine + Hydrogen peroxide (R09562, EC 1.8.3.5, 1.8.3.6). Catalysed by prenylcysteine oxidase / farnesylcysteine lyase: PCYOX1 (140324723).
Lanosterol <=> 4,4-Dimethyl-5alpha-cholesta-8,14,24-trien-3beta-ol. Lanosterol + 6 Reduced ferredoxin + 6 H+ + 3 Oxygen <=> 4,4-Dimethyl-5alpha-cholesta-8,14,24-trien-3beta-ol + Formate + 6 Oxidized ferredoxin + 4 H2O (R12323, EC 1.14.15.36). Catalysed by sterol 14alpha-demethylase: CYP51A1.
Zymosterol <=> 5alpha-Cholest-8-en-3beta-ol. Zymosterol + NADPH + H+ <=> 5alpha-Cholest-8-en-3beta-ol + NADP+ (R07498, EC 1.3.1.72). Catalysed by Delta24-sterol reductase: DHCR24.
Acetyl-CoA + Oxaloacetate <=> Citrate. ATP + Citrate + CoA <=> ADP + Orthophosphate + Acetyl-CoA + Oxaloacetate (R00352, EC 2.3.3.8). Catalysed by ATP citrate (pro-S)-lyase: ACLY (140325942).
Acetyl-CoA <=> Malonyl-CoA. ATP + Acetyl-CoA + HCO3- <=> ADP + Orthophosphate + Malonyl-CoA (R00742, EC 6.4.1.2). Catalysed by acetyl-CoA carboxylase / biotin carboxylase 2: ACACB (140333601); acetyl-CoA carboxylase / biotin carboxylase 1: ACACA (140338253).
Acetaldehyde <=> Acetate. Acetaldehyde + NAD+ + H2O <=> Acetate + NADH + H+ (R00710, EC 1.2.1.3). Catalysed by aldehyde dehydrogenase (NAD+): 140326121, ALDH2 (140333878), ALDH3A2 (140334789), ALDH16A1 (140341147); aldehyde dehydrogenase family 9 member A1: ALDH9A1 (140336786); aldehyde dehydrogenase family 7 member A1: ALDH7A1 (140333974).
Acetate <=> Acetyl-CoA. ATP + Acetate + CoA <=> AMP + Diphosphate + Acetyl-CoA (R00235, EC 6.2.1.1). Catalysed by acetyl-CoA synthetase: ACSS2 (140325372), ACSS1 (140329259), 140330879.
Propanoyl-CoA + Acetyl-CoA <=> 2-Methylacetoacetyl-CoA. Propanoyl-CoA + Acetyl-CoA <=> CoA + 2-Methylacetoacetyl-CoA (R00927, EC 2.3.1.16). Catalysed by acetyl-CoA acyltransferase 2: ACAA2; acetyl-CoA acyltransferase: HADHB; acetyl-CoA acyltransferase 1: ACAA1.
cis-beta-D-Glucosyl-2-hydroxycinnamate <=> cis-2-Hydroxycinnamate. cis-beta-D-Glucosyl-2-hydroxycinnamate + H2O <=> cis-2-Hydroxycinnamate + D-Glucose (R04998, EC 3.2.1.21). Catalysed by beta-glucosidase: 140336645; beta-glucosidase: 140327158.
Acetaldehyde <=> Acetate. Acetaldehyde + NADP+ + H2O <=> Acetate + NADPH + H+ (R00711, EC 1.2.1.5). Catalysed by aldehyde dehydrogenase (NAD(P)+): 140333606.
Very-long-chain acyl-CoA + Malonyl-CoA <=> Very-long-chain 3-oxoacyl-CoA. Very-long-chain acyl-CoA + Malonyl-CoA <=> Very-long-chain 3-oxoacyl-CoA + CO2 + CoA (R10825, EC 2.3.1.199). Catalysed by elongation of very long chain fatty acids protein 6: ELOVL6 (140326797), ELOVL3 (140339635); elongation of very long chain fatty acids protein 5: ELOVL5 (140328672); elongation of very long chain fatty acids protein 4: ELOVL4 (140328747), 140334859; elongation of very long chain fatty acids protein 7: ELOVL7 (140334202).
4-Hydroxybenzoate + all-trans-Nonaprenyl diphosphate <=> 3-Nonaprenyl-4-hydroxybenzoate. all-trans-Nonaprenyl diphosphate + 4-Hydroxybenzoate <=> Diphosphate + 3-Nonaprenyl-4-hydroxybenzoate (R07273, EC 2.5.1.39). Catalysed by 4-hydroxybenzoate polyprenyltransferase: COQ2.
(9Z,12Z,15Z)-Octadecatrienoic acid <=> Stearidonic acid. (9Z,12Z,15Z)-Octadecatrienoic acid + Reduced acceptor + Oxygen <=> Stearidonic acid + Acceptor + 2 H2O (R07861, EC 1.14.19.-). Catalysed by acyl-CoA 6-desaturase (Delta-6 desaturase): 140337910.
L-Aspartate <=> Oxaloacetate. L-Aspartate + 2-Oxoglutarate <=> Oxaloacetate + L-Glutamate (R00355, EC 2.6.1.1). Catalysed by aspartate aminotransferase, cytoplasmic: 140322343, GOT1; aspartate aminotransferase, mitochondrial: GOT2.
Pyruvate <=> Phosphoenolpyruvate. ATP + Pyruvate <=> ADP + Phosphoenolpyruvate (R00200, EC 2.7.1.40). Catalysed by pyruvate kinase: PKM (140324316); pyruvate kinase isozymes R/L: PKLR (140341867).
Pyruvate <=> Acetyl-CoA. Pyruvate + CoA + NAD+ <=> Acetyl-CoA + CO2 + NADH + H+ (R00209, EC 1.2.1.104). Catalysed by pyruvate dehydrogenase E1 component subunit alpha: PDHA1 (140342034); pyruvate dehydrogenase E1 component subunit beta: PDHB (140337240); dihydrolipoyl dehydrogenase: DLD; pyruvate dehydrogenase E2 component (dihydrolipoyllysine-residue acetyltransferase): DLAT (140341464).
Oxaloacetate <=> Phosphoenolpyruvate. GTP + Oxaloacetate <=> GDP + Phosphoenolpyruvate + CO2 (R00431, EC 4.1.1.32). Catalysed by phosphoenolpyruvate carboxykinase (GTP): PCK1 (140332942), PCK2 (140333410).
Oxaloacetate <=> Phosphoenolpyruvate. ITP + Oxaloacetate <=> IDP + Phosphoenolpyruvate + CO2 (R00726, EC 4.1.1.32). Catalysed by phosphoenolpyruvate carboxykinase (GTP): PCK1, PCK2.
Sinapyl alcohol <=> Syringyl lignin (R03919, EC 1.11.1.7). Catalysed by peroxiredoxin 6: PRDX6 (140337212).
3,4-Dihydroxy-L-phenylalanine <=> Dopamine. 3,4-Dihydroxy-L-phenylalanine <=> Dopamine + CO2 (R02080, EC 4.1.1.28). Catalysed by aromatic-L-amino-acid/L-tryptophan decarboxylase: DDC.
Dopamine <=> 3,4-Dihydroxyphenylacetaldehyde. Dopamine + H2O + Oxygen <=> 3,4-Dihydroxyphenylacetaldehyde + Ammonia + Hydrogen peroxide (R04300, EC 1.4.3.21). Catalysed by primary-amine oxidase: 140333278.
L-Tyrosine <=> 3-(4-Hydroxyphenyl)pyruvate. L-Tyrosine + H2O + Oxygen <=> 3-(4-Hydroxyphenyl)pyruvate + Ammonia + Hydrogen peroxide (R00729, EC 1.4.3.2). Catalysed by L-amino-acid oxidase: IL4I1 (140340932).
L-Tyrosine <=> 3-(4-Hydroxyphenyl)pyruvate. L-Tyrosine + 2-Oxoglutarate <=> 3-(4-Hydroxyphenyl)pyruvate + L-Glutamate (R00734, EC 2.6.1.1, 2.6.1.5). Catalysed by tyrosine aminotransferase: TAT; aspartate aminotransferase, cytoplasmic: 140322343, GOT1; aspartate aminotransferase, mitochondrial: GOT2.
L-Tyrosine <=> Tyramine. L-Tyrosine <=> Tyramine + CO2 (R00736, EC 4.1.1.28). Catalysed by aromatic-L-amino-acid/L-tryptophan decarboxylase: DDC.
L-Tyrosine <=> 3,4-Dihydroxy-L-phenylalanine. L-Tyrosine + Tetrahydrobiopterin + Oxygen <=> 3,4-Dihydroxy-L-phenylalanine + 4a-Hydroxytetrahydrobiopterin (R07212, EC 1.14.16.2). Catalysed by tyrosine 3-monooxygenase: 140322071, TH (140337879).
Coniferyl alcohol <=> Guaiacyl lignin (R02596, EC 1.11.1.7). Catalysed by peroxiredoxin 6: PRDX6.
4-Coumaryl alcohol <=> p-Hydroxyphenyl lignin (R04007, EC 1.11.1.7). Catalysed by peroxiredoxin 6: PRDX6.
Dimethylallyl diphosphate <=> tRNA containing 6-isopentenyladenosine. Dimethylallyl diphosphate + tRNA adenine <=> Diphosphate + tRNA containing 6-isopentenyladenosine (R01122, EC 2.5.1.75). Catalysed by tRNA dimethylallyltransferase: TRIT1 (140335114).
Menaquinol <=> 2,3-Epoxymenaquinone. 2,3-Epoxymenaquinone + Gla protein + H2O <=> Menaquinol + Gla protein precursor + CO2 + Oxygen (R09991, EC 4.1.1.90). Catalysed by vitamin K-dependent gamma-carboxylase: GGCX (140322597).
Menaquinone <=> 2,3-Epoxymenaquinone. 2,3-Epoxymenaquinone + Dithiothreitol <=> Menaquinone + Oxidized dithiothreitol + H2O (R09992, EC 1.17.4.4). Catalysed by vitamin-K-epoxide reductase (warfarin-sensitive): VKORC1L1 (140334050), 140334864.
Phylloquinone <=> Vitamin K1 epoxide. Phylloquinone + Oxidized dithiothreitol + H2O <=> Vitamin K1 epoxide + Dithiothreitol (R03511, EC 1.17.4.4). Catalysed by vitamin-K-epoxide reductase (warfarin-sensitive): VKORC1L1, 140334864.
Phylloquinol <=> Vitamin K1 epoxide. Gla protein + Vitamin K1 epoxide + H2O <=> Gla protein precursor + Phylloquinol + CO2 + Oxygen (R05144, EC 4.1.1.90). Catalysed by vitamin K-dependent gamma-carboxylase: GGCX.
L-Histidine <=> Histamine. L-Histidine <=> Histamine + CO2 (R01167, EC 4.1.1.22). Catalysed by histidine decarboxylase: HDC (140322189).
2-Oxoglutarate <=> Succinyl-CoA. 2-Oxoglutarate + CoA + NAD+ <=> Succinyl-CoA + CO2 + NADH + H+ (R08549, EC 1.2.1.105). Catalysed by 2-oxoglutarate dehydrogenase E1 component: OGDH (140324804), OGDHL (140340054); dihydrolipoyl dehydrogenase: DLD; 2-oxoglutarate dehydrogenase E2 component (dihydrolipoamide succinyltransferase): DLST (140342100).
L-Glutamate <=> L-Glutamyl 5-phosphate. ATP + L-Glutamate <=> ADP + L-Glutamyl 5-phosphate (R00239, EC 2.7.2.11). Catalysed by delta-1-pyrroline-5-carboxylate synthetase: ALDH18A1 (140339304).
L-Glutamate <=> N-Acetyl-L-glutamate. Acetyl-CoA + L-Glutamate <=> CoA + N-Acetyl-L-glutamate (R00259, EC 2.3.1.1). Catalysed by N-acetylglutamate synthase: NAGS (140333177).
Uroporphyrinogen I <=> Coproporphyrinogen I. Uroporphyrinogen I <=> Coproporphyrinogen I + 4 CO2 (R04972, EC 4.1.1.37). Catalysed by uroporphyrinogen decarboxylase: UROD.
Coproporphyrinogen III <=> Coproporphyrin III. Coproporphyrinogen III + 3 Oxygen <=> Coproporphyrin III + 3 Hydrogen peroxide (R04178, EC 1.3.3.15). Catalysed by protoporphyrinogen/coproporphyrinogen III oxidase: PPOX.
Heme <=> Biliverdin. Heme + 3 [Reduced NADPH---hemoprotein reductase] + 3 Oxygen <=> Biliverdin + CO + Fe2+ + 3 [Oxidized NADPH---hemoprotein reductase] + 3 H2O (R00311, EC 1.14.14.18). Catalysed by heme oxygenase 1: HMOX1 (140336802).
Heme <=> Heme O. Heme + H2O + trans,trans-Farnesyl diphosphate <=> Heme O + Diphosphate (R07411, EC 2.5.1.141). Catalysed by heme o synthase: COX10 (140325638).
3-Phospho-D-glycerate <=> 3-Phospho-D-glyceroyl phosphate. ATP + 3-Phospho-D-glycerate <=> ADP + 3-Phospho-D-glyceroyl phosphate (R01512, EC 2.7.2.3). Catalysed by phosphoglycerate kinase: 140344541.
3-Phospho-D-glycerate <=> 3-Phosphonooxypyruvate. 3-Phospho-D-glycerate + NAD+ <=> 3-Phosphonooxypyruvate + NADH + H+ (R01513, EC 1.1.1.95). Catalysed by D-3-phosphoglycerate dehydrogenase / 2-oxoglutarate reductase: PHGDH (140334662).
L-Serine <=> Pyruvate. L-Serine <=> Pyruvate + Ammonia (R00220, EC 4.3.1.17, 4.3.1.19). Catalysed by threonine dehydratase: 140339221; L-serine/L-threonine ammonia-lyase: SDSL (140333584), 140333585.
L-Serine <=> O-Phospho-L-serine. O-Phospho-L-serine + H2O <=> L-Serine + Orthophosphate (R00582, EC 3.1.3.3). Catalysed by phosphoserine phosphatase: PSPH (140326992).
O-Phospho-L-serine <=> 3-Phosphonooxypyruvate. O-Phospho-L-serine + 2-Oxoglutarate <=> 3-Phosphonooxypyruvate + L-Glutamate (R04173, EC 2.6.1.52). Catalysed by phosphoserine aminotransferase: PSAT1 (140325968).
L-Serine <=> L-Cysteine. L-Serine + Hydrogen sulfide <=> L-Cysteine + H2O (R00891, EC 4.2.1.22). Catalysed by cystathionine beta-synthase: CBS (140321724).
L-Serine <=> L-Cystathionine. L-Serine + L-Homocysteine <=> L-Cystathionine + H2O (R01290, EC 4.2.1.22). Catalysed by cystathionine beta-synthase: CBS.
L-Cystathionine <=> L-Homocysteine. L-Cystathionine + H2O <=> L-Homocysteine + Ammonia + Pyruvate (R01286, EC 4.4.1.13). Catalysed by kynurenine---oxoglutarate transaminase / cysteine-S-conjugate beta-lyase / glutamine---phenylpyruvate transaminase: KYAT3 (140336653), KYAT1 (140344419).
L-Homocysteine <=> L-Methionine. 5-Methyltetrahydrofolate + L-Homocysteine <=> Tetrahydrofolate + L-Methionine (R00946, EC 2.1.1.13). Catalysed by 5-methyltetrahydrofolate--homocysteine methyltransferase: MTR (140329095).
2-Oxo-5-methylthiopentanoic acid <=> Homomethionine. 2-Oxo-5-methylthiopentanoic acid + L-Amino acid <=> Homomethionine + 2-Oxo acid (R08622, EC 2.6.1.-). Catalysed by branched-chain amino acid aminotransferase: BCAT1, 140341199.
L-Homocysteine <=> L-Methionine. Betaine + L-Homocysteine <=> N,N-Dimethylglycine + L-Methionine (R02821, EC 2.1.1.5). Catalysed by betaine-homocysteine S-methyltransferase: 140334157.
L-Homocysteine <=> L-Methionine. S-Methyl-L-methionine + L-Homocysteine <=> 2 L-Methionine (R11063, EC 2.1.1.10). Catalysed by homocysteine S-methyltransferase: 140331061.
D-Glycerate <=> 2-Phospho-D-glycerate. D-Glycerate + ATP <=> 2-Phospho-D-glycerate + ADP (R08572, EC 2.7.1.165). Catalysed by glycerate 2-kinase: GLYCTK (140336934).
2-Phospho-D-glycerate <=> Phosphoenolpyruvate. 2-Phospho-D-glycerate <=> Phosphoenolpyruvate + H2O (R00658, EC 4.2.1.11). Catalysed by enolase 1/2/3: 140322711, ENO1 (140341378); enolase 4: ENO4 (140339771).
2-Phospho-D-glycerate <=> 3-Phospho-D-glycerate (R01518, EC 5.4.2.11). Catalysed by 2,3-bisphosphoglycerate-dependent phosphoglycerate mutase: PGAM2 (140324809), PGAM1 (140339262); bisphosphoglycerate/phosphoglycerate mutase: BPGM (140323362).
Ammonia <=> L-Glutamine. L-Glutamine + H2O <=> L-Glutamate + Ammonia (R00256, EC 3.5.1.2, 6.3.5.5). Catalysed by glutaminase: GLS2 (140322003), GLS (140336097); carbamoyl-phosphate synthase / aspartate carbamoyltransferase / dihydroorotase: CAD.
L-Proline <=> (S)-1-Pyrroline-5-carboxylate. L-Proline + NAD+ <=> (S)-1-Pyrroline-5-carboxylate + NADH + H+ (R01248, EC 1.5.1.2). Catalysed by pyrroline-5-carboxylate reductase: PYCR1 (140325522), PYCR3 (140330428).
L-Proline <=> (S)-1-Pyrroline-5-carboxylate. L-Proline + NADP+ <=> (S)-1-Pyrroline-5-carboxylate + NADPH + H+ (R01251, EC 1.5.1.2). Catalysed by pyrroline-5-carboxylate reductase: PYCR1, PYCR3.
L-Proline <=> (S)-1-Pyrroline-5-carboxylate. L-Proline + Quinone <=> (S)-1-Pyrroline-5-carboxylate + Hydroquinone (R01253, EC 1.5.5.2). Catalysed by proline dehydrogenase: PRODH (140332727).
ATP + Glycerol <=> ADP + sn-Glycerol 3-phosphate (R00847, EC 2.7.1.30). Catalysed by glycerol kinase: GK (140332916).
ATP + Glycerone <=> ADP + Glycerone phosphate (R01011, EC 2.7.1.29). Catalysed by triose/dihydroxyacetone kinase / FAD-AMP lyase (cyclizing): TKFC (140337734).
ADP <=> ATP. ATP + H2O <=> ADP + Orthophosphate (R00086, EC 3.6.1.15, 3.6.1.5, 3.6.1.-). Catalysed by adenosinetriphosphatase: ENTPD2 (140343241); apyrase: ENTPD3 (140331365), ENTPD1 (140338824), ENTPD8 (140344281); nucleoside-triphosphatase: NTPCR (140329124).
ATP + 1-Acylglycerol <=> ADP + 1-Acyl-sn-glycerol 3-phosphate (R02757, EC 2.7.1.94). Catalysed by acylglycerol kinase: AGK (140322391).
Links 1-Acylglycerol and Glycerol. 1-Acylglycerol + H2O <=> Glycerol + Fatty acid (R01351, EC 3.1.1.23). Catalysed by acylglycerol lipase: MGLL (140337039); abhydrolase domain-containing protein 16A: ABHD16A (140343121).
Links Glycerol and D-Glyceraldehyde. Glycerol + NAD+ <=> D-Glyceraldehyde + NADH + H+ (R01036, EC 1.1.1.21). Catalysed by aldehyde reductase: AKR1B1 (140323247).
Links D-Glyceraldehyde and D-Glycerate. D-Glyceraldehyde + NAD+ + H2O <=> D-Glycerate + NADH + H+ (R01752, EC 1.2.1.3). Catalysed by aldehyde dehydrogenase (NAD+): 140326121, ALDH2, ALDH3A2, ALDH16A1; aldehyde dehydrogenase family 9 member A1: ALDH9A1; aldehyde dehydrogenase family 7 member A1: ALDH7A1.
Links Glycerol and Triacylglycerol. Glycerol + Fatty acid <=> Triacylglycerol (R01350, EC 3.1.1.34). Catalysed by lipoprotein lipase: LPL (140326567).
